One subsystem of EMBL GEMs Marvinbryantia formatexigens DSM 14469, a genome-scale metabolic model of Marvinbryantia formatexigens DSM 14469: 3 reactions and 2 genes.
The model file names no subsystems; reactions are grouped by the subsystem or pathway that their identifiers have in BiGG, VMH, KEGG or MetaCyc, so a group may be only a fragment of its pathway.

1. Nicotinate-mononucleotide adenylyltransferase, EC 6.3.5.1
   ATP + Deamino-NAD+ + L-Glutamine + H2O → AMP + L-Glutamate + H+ + Nicotinamide adenine dinucleotide + Diphosphate  (cytosol)
   Genes: WP_006864535.1

2. Nicotinamide ribonucleotide phosphohydrolase, EC 3.1.3.5
   H2O + NMN → Phosphate + N Ribosylnicotinamide C11H15N2O5  (cytosol)

3. Purine nucleoside phosphorylase, EC 2.4.2.1
   Phosphate + N Ribosylnicotinamide C11H15N2O5 ⇌ H+ + Nicotinamide + Alpha-D-Ribose 1-phosphate  (cytosol)
   Genes: WP_006863246.1

Subsystem: NAD Metabolism